One subsystem of iYali_411 (rhto-GEM), a genome-scale metabolic model of Yarrowia lipolytica: 401 reactions and 245 genes (part 3 of 4).

200. acyl-CoA oxidase (tetracosanoyl-CoA), EC 1.3.3.6
   oxygen + tetracosanoyl-CoA -> hydrogen peroxide + trans-tetracos-2-enoyl-CoA  (peroxisome)
   Genes: YALI0E32835g or YALI0E06567g or YALI0D24750g or YALI0C23859g or YALI0E27654g or YALI0F10857g
   Evidence: PMID 12697341
   Note: POX2, POX4, POX5

201. acetyl-CoA C-acyltransferase (myristoyl-CoA), EC 2.3.1.16
   3-oxopalmitoyl-CoA + CoA -> acetyl-CoA + myristoyl-CoA  (peroxisome)
   Genes: YALI0E18568g
   KEGG R03991
   Note: Reaction included due to orthology and bidirectional BLAST with S. cerevisiae gene, added by getModelFromHomology

202. acyl-CoA oxidase (tetradecanoyl-CoA), EC 1.3.3.6
   myristoyl-CoA + oxygen -> hydrogen peroxide + trans-tetradec-2-enoyl-CoA  (peroxisome)
   Genes: YALI0D24750g

203. peroxisomal acyl-CoA thioesterase, EC 3.1.2.2
   H2O + myristoyl-CoA -> CoA + H+ + myristate  (peroxisome)
   Genes: YALI0F14729g
   Evidence: PMID 10092594
   Note: Reaction included due to orthology with S. cerevisiae gene, added by getModelFromHomology

204. acetyl-CoA C-acyltransferase (lauroyl-CoA), EC 2.3.1.16
   3-oxotetradecanoyl-CoA + CoA -> acetyl-CoA + lauroyl-CoA  (peroxisome)
   Genes: YALI0E18568g
   KEGG R03858
   Note: Reaction included due to orthology and bidirectional BLAST with S. cerevisiae gene, added by getModelFromHomology

205. acyl-CoA oxidase (dodecanoyl-CoA), EC 1.3.3.6
   lauroyl-CoA + oxygen -> hydrogen peroxide + trans-dodec-2-enoyl-CoA  (peroxisome)
   Genes: YALI0D24750g

206. peroxisomal acyl-CoA thioesterase, EC 3.1.2.2
   H2O + lauroyl-CoA -> CoA + H+ + laurate  (peroxisome)
   Genes: YALI0F14729g
   Evidence: PMID 10092594
   Note: Reaction included due to orthology with S. cerevisiae gene, added by getModelFromHomology

207. acetyl-CoA C-acyltransferase (octanoyl-CoA), EC 2.3.1.16
   3-oxodecanoyl-CoA + CoA -> acetyl-CoA + octanoyl-CoA  (peroxisome)
   Genes: YALI0E18568g
   KEGG R03778
   Note: Reaction included due to orthology and bidirectional BLAST with S. cerevisiae gene, added by getModelFromHomology

208. peroxisomal acyl-CoA thioesterase, EC 3.1.2.2
   H2O + octanoyl-CoA -> CoA + H+ + octanoate  (peroxisome)
   Genes: YALI0F14729g
   Evidence: PMID 10092594
   Note: Reaction included due to orthology with S. cerevisiae gene, added by getModelFromHomology

209. acyl-CoA oxidase (octanoyl-CoA), EC 1.3.3.6
   octanoyl-CoA + oxygen -> hydrogen peroxide + trans-oct-2-enoyl-CoA  (peroxisome)
   Genes: YALI0D24750g or YALI0D27654g or YALI0C23859g
   Evidence: PMID 12697341
   Note: POX3, POX4, POX5

210. acetyl-CoA C-acyltransferase (decanoyl-CoA), EC 2.3.1.16
   3-oxolauroyl-CoA + CoA -> acetyl-CoA + decanoyl-CoA  (peroxisome)
   Genes: YALI0E18568g
   KEGG R04742
   Note: Reaction included due to orthology and bidirectional BLAST with S. cerevisiae gene, added by getModelFromHomology

211. acyl-CoA oxidase (decanoyl-CoA), EC 1.3.3.6
   decanoyl-CoA + oxygen -> hydrogen peroxide + trans-dec-2-enoyl-CoA  (peroxisome)
   Genes: YALI0D24750g

212. peroxisomal acyl-CoA thioesterase, EC 3.1.2.2
   decanoyl-CoA + H2O -> CoA + decanoate + H+  (peroxisome)
   Genes: YALI0F14729g
   Evidence: PMID 10092594
   Note: Reaction included due to orthology with S. cerevisiae gene, added by getModelFromHomology

213. acetyl-CoA synthetase nuclear, EC 6.2.1.1
   ATP + CoA + acetate -> acetyl-CoA + AMP + diphosphate  (nucleus)
   Genes: YALI0F05962g
   Evidence: PMID 16857587
   KEGG R00235
   Note: Reaction included due to bidirectional BLAST with S. cerevisiae gene, added by getModelFromHomology

214. acyl-CoA oxidase (hexacosanoyl-CoA), EC 1.3.3.6
   hexacosanoyl-CoA + oxygen -> hydrogen peroxide + trans-hexacos-2-enoyl-CoA  (peroxisome)
   Genes: YALI0D24750g

215. adenosine monophosphate deaminase, EC 3.5.4.6
   AMP + H+ + H2O -> ammonium + IMP  (cytoplasm)
   Genes: YALI0E11495g
   Note: Reaction included due to orthology and bidirectional BLAST with S. cerevisiae gene, added by getModelFromHomology

216. adenylate kinase, EC 2.7.4.3
   AMP + ATP -> 2 ADP  (cytoplasm)
   Genes: YALI0B00704g
   KEGG R00127
   Note: Reaction included due to bidirectional BLAST with S. cerevisiae gene, added by getModelFromHomology

217. adenylate kinase, EC 2.7.4.10
   AMP + ATP -> 2 ADP  (mitochondrion)
   Genes: YALI0F26521g
   KEGG R00127
   Note: Reaction included due to orthology and bidirectional BLAST with S. cerevisiae gene, added by getModelFromHomology

218. adenylate kinase (GTP), EC 2.7.4.10
   AMP + GTP <-> ADP + GDP  (mitochondrion)
   Genes: YALI0F26521g
   Note: Reaction included due to orthology and bidirectional BLAST with S. cerevisiae gene, added by getModelFromHomology

219. mitochondrial alcohol dehydrogenase, EC 1.1.1.1
   acetaldehyde + H+ + NADH -> ethanol + NAD  (mitochondrion)
   Genes: YALI0A15147g or YALI0A16379g or YALI0D25630g or YALI0E07766g or YALI0E17787g
   Evidence: PMID 12499363
   KEGG R00754
   Note: Reaction included due to orthology with S. cerevisiae gene, added by getModelFromHomology

220. aldehyde dehydrogenase (2-methylbutanol, NAD), EC 1.1.1.1
   2-methylbutanal + H+ + NADH -> 2-methylbutanol + NAD  (mitochondrion)
   Genes: YALI0A15147g or YALI0A16379g or YALI0D25630g or YALI0E07766g or YALI0E17787g
   Evidence: PMID 12499363
   Note: Reaction included due to orthology with S. cerevisiae gene, added by getModelFromHomology

221. aldehyde dehydrogenase (2-phenylethanol, NAD), EC 1.1.1.-, 1.1.1.1, 1.1.1.284
   H+ + NADH + phenylacetaldehyde -> 2-phenylethanol + NAD  (cytoplasm)
   Genes: YALI0A15147g or YALI0A16379g or YALI0D25630g or YALI0E07766g or YALI0E17787g or YALI0F09603g
   Evidence: PMID 12702265
   KEGG R02611
   Note: Reaction included due to orthology with S. cerevisiae gene, added by getModelFromHomology

222. aldehyde dehydrogenase (2-phenylethanol, NAD), EC 1.1.1.1
   H+ + NADH + phenylacetaldehyde -> 2-phenylethanol + NAD  (mitochondrion)
   Genes: YALI0A15147g or YALI0A16379g or YALI0D25630g or YALI0E07766g or YALI0E17787g
   Evidence: PMID 12499363
   KEGG R02611
   Note: Reaction included due to orthology with S. cerevisiae gene, added by getModelFromHomology

223. aldehyde dehydrogenase (3-aminopropanal, NAD), EC 1.2.1.3
   H2O + NAD + 3-aminopropanal -> beta-alanine + 2 H+ + NADH  (cytoplasm)
   Genes: YALI0C03025g or YALI0D07942g or YALI0E00264g or YALI0F04444g
   Evidence: PMID 12586697
   Note: Reaction included due to bidirectional BLAST with S. cerevisiae gene, added by getModelFromHomology

224. aldehyde dehydrogenase (acetylaldehyde, NAD), EC 1.2.1.5
   acetaldehyde + H2O + NAD -> acetate + 2 H+ + NADH  (mitochondrion)
   Genes: YALI0C03025g or YALI0D07942g or YALI0E00264g or YALI0F04444g
   Evidence: PMID 15256563
   KEGG R00710
   Note: Reaction included due to orthology with S. cerevisiae gene, added by getModelFromHomology

225. aldehyde dehydrogenase (indole-3-acetaldehyde, NAD), EC 1.2.1.5
   H2O + indol-3-ylacetaldehyde + NAD -> 2 H+ + indole-3-acetate + NADH  (mitochondrion)
   Genes: YALI0C03025g or YALI0D07942g or YALI0E00264g or YALI0F04444g
   KEGG R02678
   Note: Reaction included due to orthology with S. cerevisiae gene, added by getModelFromHomology

226. aldehyde dehydrogenase (isoamyl alcohol, NAD), EC 1.1.1.1
   3-methylbutanal + H+ + NADH -> isoamylol + NAD  (mitochondrion)
   Genes: YALI0A15147g or YALI0A16379g or YALI0D25630g or YALI0E07766g or YALI0E17787g
   Evidence: PMID 12499363
   KEGG R05685
   Note: Reaction included due to orthology with S. cerevisiae gene, added by getModelFromHomology

227. aldehyde dehydrogenase (isobutyl alcohol, NAD), EC 1.1.1.1
   H+ + isobutyraldehyde + NADH -> isobutanol + NAD  (mitochondrion)
   Genes: YALI0A15147g or YALI0A16379g or YALI0D25630g or YALI0E07766g or YALI0E17787g
   Evidence: PMID 12499363
   Note: Reaction included due to orthology with S. cerevisiae gene, added by getModelFromHomology

228. aldehyde dehydrogenase (phenylacetaldehyde, NAD), EC 1.2.1.3
   H2O + NAD + phenylacetaldehyde -> 2 H+ + NADH + phenylacetic acid  (cytoplasm)
   Genes: YALI0C03025g or YALI0D07942g or YALI0E00264g or YALI0F04444g
   Evidence: PMID 8801420
   KEGG R02536
   Note: Reaction included due to bidirectional BLAST with S. cerevisiae gene, added by getModelFromHomology

229. aldehyde dehydrogenase (tryptophol, NAD), EC 1.1.1.1
   H+ + indol-3-ylacetaldehyde + NADH -> NAD + tryptophol  (mitochondrion)
   Genes: YALI0A15147g or YALI0A16379g or YALI0D25630g or YALI0E07766g or YALI0E17787g
   Evidence: PMID 12499363
   KEGG R02679
   Note: Reaction included due to orthology with S. cerevisiae gene, added by getModelFromHomology

230. Aminobutyraldehyde dehydrogenase, EC 1.2.1.5
   4-aminobutanal + H2O + NAD -> gamma-aminobutyrate + 2 H+ + NADH  (mitochondrion)
   Genes: YALI0C03025g or YALI0D07942g or YALI0E00264g or YALI0F04444g
   KEGG R02549

231. C-5 sterol desaturase, EC 1.14.19.20
   episterol + H+ + NADPH + oxygen -> ergosta-5,7,24(28)-trien-3beta-ol + 2 H2O + NADP(+)  (cytoplasm)
   Genes: YALI0D20878g
   Note: Reaction included due to orthology and bidirectional BLAST with S. cerevisiae gene, added by getModelFromHomology

232. catalase, EC 1.11.1.6
   2 hydrogen peroxide -> 2 H2O + oxygen  (cytoplasm)
   Genes: YALI0E34265g or YALI0E34749g or YALI0F30987g
   Evidence: PMID 3536508

233. catalase, EC 1.11.1.6
   2 hydrogen peroxide -> 2 H2O + oxygen  (peroxisome)
   Genes: YALI0E34265g or YALI0E34749g or YALI0F30987g
   Evidence: PMID 9931255

234. cis-prenyltransferase step 01, EC 2.5.1.87
   farnesyl diphosphate + isopentenyl diphosphate -> diphosphate + geranylgeranyl diphosphate  (lipid particle)
   Genes: YALI0C18799g or YALI0D17556g
   Evidence: PMID 12702274
   KEGG R02061
   Note: Reaction included due to orthology and bidirectional BLAST with S. cerevisiae gene, added by getModelFromHomology

235. cis-prenyltransferase step 02, EC 2.5.1.87
   geranylgeranyl diphosphate + isopentenyl diphosphate -> diphosphate + pentaprenyl diphosphate  (lipid particle)
   Genes: YALI0C18799g or YALI0D17556g
   Evidence: PMID 12702274
   KEGG R07475
   Note: Reaction included due to orthology and bidirectional BLAST with S. cerevisiae gene, added by getModelFromHomology

236. cis-prenyltransferase step 03, EC 2.5.1.87
   isopentenyl diphosphate + pentaprenyl diphosphate -> diphosphate + hexaprenyl diphosphate  (lipid particle)
   Genes: YALI0C18799g or YALI0D17556g
   Evidence: PMID 12702274
   KEGG R05613
   Note: Reaction included due to orthology and bidirectional BLAST with S. cerevisiae gene, added by getModelFromHomology

237. cis-prenyltransferase step 04, EC 2.5.1.87
   hexaprenyl diphosphate + isopentenyl diphosphate -> diphosphate + heptaprenyl diphosphate  (lipid particle)
   Genes: YALI0C18799g or YALI0D17556g
   Evidence: PMID 12702274
   KEGG R05612
   Note: Reaction included due to orthology and bidirectional BLAST with S. cerevisiae gene, added by getModelFromHomology

238. cis-prenyltransferase step 05, EC 2.5.1.87
   heptaprenyl diphosphate + isopentenyl diphosphate -> diphosphate + octaprenyl diphosphate  (lipid particle)
   Genes: YALI0C18799g or YALI0D17556g
   Evidence: PMID 12702274
   KEGG R05611
   Note: Reaction included due to orthology and bidirectional BLAST with S. cerevisiae gene, added by getModelFromHomology

239. cis-prenyltransferase step 06, EC 2.5.1.87
   isopentenyl diphosphate + octaprenyl diphosphate -> diphosphate + nonaprenyl diphosphate  (lipid particle)
   Genes: YALI0C18799g or YALI0D17556g
   Evidence: PMID 12702274
   KEGG R07267
   Note: Reaction included due to orthology and bidirectional BLAST with S. cerevisiae gene, added by getModelFromHomology

240. cis-prenyltransferase step 07, EC 2.5.1.87
   isopentenyl diphosphate + nonaprenyl diphosphate -> decaprenyl diphosphate + diphosphate  (lipid particle)
   Genes: YALI0C18799g or YALI0D17556g
   Evidence: PMID 12702274
   KEGG R08747
   Note: Reaction included due to orthology and bidirectional BLAST with S. cerevisiae gene, added by getModelFromHomology

241. cis-prenyltransferase step 08, EC 2.5.1.87
   decaprenyl diphosphate + isopentenyl diphosphate -> diphosphate + undecaprenyl diphosphate  (lipid particle)
   Genes: YALI0C18799g or YALI0D17556g
   Evidence: PMID 12702274
   Note: Reaction included due to orthology and bidirectional BLAST with S. cerevisiae gene, added by getModelFromHomology

242. cis-prenyltransferase step 09, EC 2.5.1.87
   isopentenyl diphosphate + undecaprenyl diphosphate -> diphosphate + dodecaprenyl diphosphate  (lipid particle)
   Genes: YALI0C18799g or YALI0D17556g
   Evidence: PMID 12702274
   Note: Reaction included due to orthology and bidirectional BLAST with S. cerevisiae gene, added by getModelFromHomology

243. cis-prenyltransferase step 10, EC 2.5.1.87
   dodecaprenyl diphosphate + isopentenyl diphosphate -> diphosphate + tridecaprenyl diphosphate  (lipid particle)
   Genes: YALI0C18799g or YALI0D17556g
   Evidence: PMID 12702274
   Note: Reaction included due to orthology and bidirectional BLAST with S. cerevisiae gene, added by getModelFromHomology

244. cis-prenyltransferase step 11, EC 2.5.1.87
   isopentenyl diphosphate + tridecaprenyl diphosphate -> diphosphate + tetradecaprenyl diphosphate  (lipid particle)
   Genes: YALI0C18799g or YALI0D17556g
   Evidence: PMID 12702274
   Note: Reaction included due to orthology and bidirectional BLAST with S. cerevisiae gene, added by getModelFromHomology

245. cis-prenyltransferase step 12, EC 2.5.1.87
   isopentenyl diphosphate + tetradecaprenyl diphosphate -> diphosphate + pentadecaprenyl diphosphate  (lipid particle)
   Genes: YALI0C18799g or YALI0D17556g
   Evidence: PMID 12702274
   Note: Reaction included due to orthology and bidirectional BLAST with S. cerevisiae gene, added by getModelFromHomology

246. cis-prenyltransferase step 13, EC 2.5.1.87
   isopentenyl diphosphate + pentadecaprenyl diphosphate -> diphosphate + hexadecaprenyl diphosphate  (lipid particle)
   Genes: YALI0C18799g or YALI0D17556g
   Evidence: PMID 12702274
   Note: Reaction included due to orthology and bidirectional BLAST with S. cerevisiae gene, added by getModelFromHomology

247. cis-prenyltransferase step 14, EC 2.5.1.87
   hexadecaprenyl diphosphate + isopentenyl diphosphate <-> diphosphate + heptadecaprenyl diphosphate  (lipid particle)
   Genes: YALI0C18799g or YALI0D17556g
   Evidence: PMID 12702274
   Note: Reaction included due to orthology and bidirectional BLAST with S. cerevisiae gene, added by getModelFromHomology

248. cis-prenyltransferase step 15, EC 2.5.1.87
   heptadecaprenyl diphosphate + isopentenyl diphosphate <-> diphosphate + octadecaprenyl diphosphate  (lipid particle)
   Genes: YALI0C18799g or YALI0D17556g
   Evidence: PMID 12702274
   Note: Reaction included due to orthology and bidirectional BLAST with S. cerevisiae gene, added by getModelFromHomology

249. cis-prenyltransferase step 16, EC 2.5.1.87
   isopentenyl diphosphate + octadecaprenyl diphosphate -> diphosphate + nonadecaprenyl diphosphate  (lipid particle)
   Genes: YALI0C18799g or YALI0D17556g
   Evidence: PMID 12702274
   Note: Reaction included due to orthology and bidirectional BLAST with S. cerevisiae gene, added by getModelFromHomology

250. cis-prenyltransferase step 17, EC 2.5.1.87
   isopentenyl diphosphate + nonadecaprenyl diphosphate -> diphosphate + icosaprenyl diphosphate  (lipid particle)
   Genes: YALI0C18799g or YALI0D17556g
   Evidence: PMID 12702274
   Note: Reaction included due to orthology and bidirectional BLAST with S. cerevisiae gene, added by getModelFromHomology

251. cis-prenyltransferase step 18, EC 2.5.1.87
   icosaprenyl diphosphate + isopentenyl diphosphate -> diphosphate + henicosaprenyl diphosphate  (lipid particle)
   Genes: YALI0C18799g or YALI0D17556g
   Evidence: PMID 12702274
   Note: Reaction included due to orthology and bidirectional BLAST with S. cerevisiae gene, added by getModelFromHomology

252. cis-prenyltransferase step 19, EC 2.5.1.87
   henicosaprenyl diphosphate + isopentenyl diphosphate -> diphosphate + docosaprenyl diphosphate  (lipid particle)
   Genes: YALI0C18799g or YALI0D17556g
   Evidence: PMID 12702274
   Note: Reaction included due to orthology and bidirectional BLAST with S. cerevisiae gene, added by getModelFromHomology

253. citrate to cis-aconitate(3-), cytoplasmic, EC 4.2.1.3
   citrate <-> cis-aconitate + H2O  (cytoplasm)
   Genes: YALI0D09361g or YALI0E14949g
   Evidence: PMID 15975908
   KEGG R01325

254. cis-aconitate(3-) to isocitrate, EC 4.2.1.3
   cis-aconitate + H2O <-> isocitrate  (cytoplasm)
   Genes: YALI0D09361g or YALI0E14949g
   Evidence: PMID 15975908

255. isocitrate lyase, EC 4.1.3.1, 4.1.3.30
   isocitrate -> glyoxylate + succinate  (cytoplasm)
   Genes: YALI0C16885g or YALI0F31999g
   KEGG R00479

256. cysteine synthase, EC 2.5.1.47, 2.5.1.49
   hydrogen sulfide + O-acetyl-L-serine -> acetate + H+ + L-cysteine  (cytoplasm)
   Genes: YALI0D25168g
   Evidence: PMID 21623372, 7765825
   KEGG R00897
   Note: Reaction included due to orthology and bidirectional BLAST with S. cerevisiae gene, added by getModelFromHomology

257. cystathionine gamma-synthase, EC 2.5.1.48
   L-cysteine + O-acetyl-L-homoserine -> acetate + H+ + L-cystathionine  (cytoplasm)
   Genes: YALI0D17402g
   Evidence: PMID 10821189
   KEGG R03217
   Note: Reaction included due to orthology and bidirectional BLAST with S. cerevisiae gene, added by getModelFromHomology

258. cystathionine b-lyase, EC 4.4.1.8
   H2O + L-cystathionine -> ammonium + L-homocysteine + pyruvate  (cytoplasm)
   Genes: YALI0D00605g
   Evidence: PMID 10922376
   Note: Reaction included due to orthology and bidirectional BLAST with S. cerevisiae gene, added by getModelFromHomology

259. 5-methyltetrahydropteroyltriglutamate-homocysteine S-methyltransferase, EC 2.1.1.14
   5-methyltetrahydropteroyltri-L-glutamic acid + L-homocysteine -> L-methionine + tetrahydropteroyltri-L-glutamic acid  (cytoplasm)
   Genes: YALI0E12683g
   Evidence: PMID 3542720
   KEGG R04405
   Note: Reaction included due to orthology and bidirectional BLAST with S. cerevisiae gene, added by getModelFromHomology

260. methionine adenosyltransferase, EC 2.5.1.6
   ATP + H2O + L-methionine -> diphosphate + phosphate + S-adenosyl-L-methionine  (cytoplasm)
   Genes: YALI0B14509g
   Evidence: PMID 194884
   KEGG R00177
   Note: Reaction included due to orthology and bidirectional BLAST with S. cerevisiae gene, added by getModelFromHomology

261. homocysteine S-methyltransferase, EC 2.1.1.10
   L-homocysteine + S-adenosyl-L-methionine -> H+ + L-methionine + S-adenosyl-L-homocysteine  (cytoplasm)
   Genes: YALI0F25641g
   Evidence: PMID 11013242
   KEGG R00650
   Note: Reaction included due to orthology with S. cerevisiae gene, added by getModelFromHomology

262. S-adenosyl-methionine delta-24-sterol-c-methyltransferase, EC 2.1.1.41
   S-adenosyl-L-methionine + zymosterol -> fecosterol + H+ + S-adenosyl-L-homocysteine  (cytoplasm)
   Genes: YALI0F08701g
   KEGG R04427
   Note: Reaction included due to orthology and bidirectional BLAST with S. cerevisiae gene, added by getModelFromHomology

263. uroporphyrinogen methyltransferase, EC 2.1.1.107
   2 S-adenosyl-L-methionine + uroporphyrinogen III -> H+ + precorrin-2 + 2 S-adenosyl-L-homocysteine  (cytoplasm)
   Genes: YALI0A01133g
   KEGG R03194
   Note: Reaction included due to orthology and bidirectional BLAST with S. cerevisiae gene, added by getModelFromHomology

264. sirohydrochlorin dehydrogenase, EC 1.3.1.76, 4.99.1.4
   NAD + precorrin-2 -> H+ + NADH + sirohydrochlorin  (cytoplasm)
   Genes: YALI0E11385g
   Evidence: PMID 11980703
   Note: Reaction included due to orthology with S. cerevisiae gene, added by getModelFromHomology

265. sirohydrochlorin ferrochetalase, EC 1.3.1.76, 4.99.1.4
   iron + sirohydrochlorin -> 3 H+ + siroheme  (cytoplasm)
   Genes: YALI0E11385g
   Evidence: PMID 11980703
   KEGG R02864
   Note: Reaction included due to orthology with S. cerevisiae gene, added by getModelFromHomology

266. methionine synthase, EC 2.1.1.14
   5-methyltetrahydrofolate + L-homocysteine -> H+ + L-methionine + THF  (cytoplasm)
   Genes: YALI0E12683g
   Evidence: PMID 16083849
   KEGG R00946
   Note: Reaction included due to orthology and bidirectional BLAST with S. cerevisiae gene, added by getModelFromHomology

267. formaldehyde dehydrogenase, EC 1.1.1.-, 1.1.1.1, 1.1.1.284
   formaldehyde + glutathione + NAD -> H+ + NADH + S-formylglutathione  (cytoplasm)
   Genes: YALI0F09603g
   Note: Reaction included due to orthology and bidirectional BLAST with S. cerevisiae gene, added by getModelFromHomology

268. glucan 1,4-alpha-glucosidase, EC 2.4.1.25, 3.2.1.33
   glycogen + H2O -> D-glucose  (cytoplasm)
   Genes: YALI0A19074g
   Evidence: PMID 11094287
   Note: Reaction included due to orthology and bidirectional BLAST with S. cerevisiae gene, added by getModelFromHomology

269. hexokinase (D-glucose:ATP), EC 2.7.1.1, 2.7.1.2
   ATP + D-glucose -> ADP + D-glucose 6-phosphate + H+  (cytoplasm)
   Genes: YALI0B22308g or YALI0E15488g
   Evidence: PMID 6394965
   KEGG R00299
   Note: Reaction included due to bidirectional BLAST with S. cerevisiae gene, added by getModelFromHomology

270. phosphoglucomutase, EC 5.4.2.2
   D-glucose 6-phosphate <-> D-glucose 1-phosphate  (cytoplasm)
   Genes: YALI0E02090g
   Evidence: PMID 18042468, 8119301
   KEGG R08639
   Note: Reaction included due to orthology and bidirectional BLAST with S. cerevisiae gene, added by getModelFromHomology

271. glutamate-5-semialdehyde dehydrogenase, EC 1.2.1.41
   H+ + L-gamma-glutamyl phosphate + NADPH -> L-glutamic 5-semialdehyde + NADP(+) + phosphate  (cytoplasm)
   Genes: YALI0E30481g
   KEGG R03313
   Note: Reaction included due to orthology and bidirectional BLAST with S. cerevisiae gene, added by getModelFromHomology

272. glycogen phosphorylase, EC 2.4.1.1
   glycogen + phosphate -> D-glucose 1-phosphate  (cytoplasm)
   Genes: YALI0F04169g
   Note: Reaction included due to orthology and bidirectional BLAST with S. cerevisiae gene, added by getModelFromHomology

273. GTP cyclohydrolase II, EC 3.5.4.25
   GTP + 3 H2O -> 2,5-diamino-4-hydroxy-6-(5-phosphoribosylamino)pyrimidine + diphosphate + formate + 2 H+  (cytoplasm)
   Genes: YALI0E02288g
   KEGG R00425
   Note: Reaction included due to orthology and bidirectional BLAST with S. cerevisiae gene, added by getModelFromHomology

274. hexokinase (D-fructose:ATP), EC 2.7.1.1
   ATP + D-fructose -> ADP + D-fructose 6-phosphate + H+  (cytoplasm)
   Genes: YALI0B22308g
   KEGG R00760
   Note: Reaction included due to bidirectional BLAST with S. cerevisiae gene, added by getModelFromHomology

275. hexokinase (D-mannose:ATP), EC 2.7.1.1
   ATP + D-mannose -> ADP + D-mannose 6-phosphate + H+  (cytoplasm)
   Genes: YALI0B22308g
   KEGG R01326
   Note: Reaction included due to bidirectional BLAST with S. cerevisiae gene, added by getModelFromHomology

276. phosphomannomutase, EC 5.4.2.8
   D-mannose 1-phosphate <-> D-mannose 6-phosphate  (cytoplasm)
   Genes: YALI0D13112g
   KEGG R01818
   Note: Reaction included due to bidirectional BLAST with S. cerevisiae gene, added by getModelFromHomology

277. isocitrate dehydrogenase (NADP+), peroxisomal, EC 1.1.1.42
   isocitrate + NADP(+) -> 2-oxoglutarate + CO2 + NADPH  (peroxisome)
   Genes: YALI0F04095g
   Evidence: PMID 9175438
   KEGG R00267
   Note: Reaction included due to orthology and bidirectional BLAST with S. cerevisiae gene, added by getModelFromHomology

278. itaconate-CoA ligase (ADP-forming), EC 6.2.1.5
   ATP + CoA + itaconate <-> ADP + itaconyl-CoA + phosphate  (mitochondrion)
   Genes: YALI0D04741g and YALI0E24013g
   Evidence: PMID 9874242
   KEGG R02404
   Note: Reaction included due to orthology and bidirectional BLAST with S. cerevisiae gene, added by getModelFromHomology

279. L-allo-threonine aldolase, EC 4.1.2.48
   L-allothreonine -> acetaldehyde + L-glycine  (cytoplasm)
   Genes: YALI0A21417g
   Evidence: PMID 9151955
   KEGG R06171
   Note: Reaction included due to orthology and bidirectional BLAST with S. cerevisiae gene, added by getModelFromHomology

280. L-hydroxyproline reductase (NADP), EC 1.5.1.2
   1-pyrroline-3-hydroxy-5-carboxylic acid + 2 H+ + NADPH -> L-proline + NADP(+)  (cytoplasm)
   Genes: YALI0B14399g
   KEGG R03293
   Note: Reaction included due to orthology with S. cerevisiae gene, added by getModelFromHomology

281. L-serine deaminase, EC 4.3.1.17, 4.3.1.19
   L-serine -> ammonium + pyruvate  (cytoplasm)
   Genes: YALI0E10307g
   Evidence: PMID 2194168
   Note: Reaction included due to bidirectional BLAST with S. cerevisiae gene, added by getModelFromHomology

282. L-threonine deaminase, EC 4.3.1.19
   L-threonine -> 2-oxobutanoate + ammonium  (mitochondrion)
   Genes: YALI0D02497g
   Evidence: PMID 3289762
   Note: Reaction included due to orthology and bidirectional BLAST with S. cerevisiae gene, added by getModelFromHomology

283. 2-aceto-2-hydroxybutanoate synthase, EC 2.2.1.6
   2-oxobutanoate + H+ + pyruvate -> (S)-2-acetyl-2-hydroxybutanoate + CO2  (mitochondrion)
   Genes: YALI0C00253g or (YALI0C09636g and YALI0C00253g)
   Evidence: PMID 8972574
   KEGG R08648
   Note: Reaction included due to orthology and bidirectional BLAST with S. cerevisiae gene, added by getModelFromHomology, manual curated grRules

284. ketol-acid reductoisomerase (2-aceto-2-hydroxybutanoate), EC 1.1.1.86
   (S)-2-acetyl-2-hydroxybutanoate + H+ + NADPH -> (2R,3R)-2,3-dihydroxy-3-methylpentanoate + NADP(+)  (mitochondrion)
   Genes: YALI0D03135g
   Evidence: PMID 3027658
   Note: Reaction included due to orthology and bidirectional BLAST with S. cerevisiae gene, added by getModelFromHomology

285. dihydroxy-acid dehydratase (2,3-dihydroxy-3-methylpentanoate), EC 4.2.1.9
   (2R,3R)-2,3-dihydroxy-3-methylpentanoate -> (S)-3-methyl-2-oxopentanoate + H2O  (mitochondrion)
   Genes: YALI0C23408g
   Evidence: PMID 14576278
   KEGG R05070
   Note: Reaction included due to orthology and bidirectional BLAST with S. cerevisiae gene, added by getModelFromHomology

286. lanosterol synthase, EC 5.4.99.7
   (S)-2,3-epoxysqualene -> lanosterol  (cytoplasm)
   Genes: YALI0F04378g
   KEGG R03199
   Note: Reaction included due to bidirectional BLAST with S. cerevisiae gene, added by getModelFromHomology

287. cytochrome P450 lanosterol 14-alpha-demethylase (NADP), EC 1.14.13.70, 1.6.2.4
   2 H+ + lanosterol + 3 NADPH + 3 oxygen -> 4,4-dimethyl-5alpha-cholesta-8,14,24-trien-3beta-ol + formate + 4 H2O + 3 NADP(+)  (cytoplasm)
   Genes: YALI0B05126g and YALI0D04422g
   Evidence: PMID 10622712
   KEGG R05640
   Note: Reaction included due to bidirectional BLAST with S. cerevisiae gene, added by getModelFromHomology

288. C-14 sterol reductase, EC 1.3.1.70
   4,4-dimethyl-5alpha-cholesta-8,14,24-trien-3beta-ol + H+ + NADPH -> 14-demethyllanosterol + NADP(+)  (cytoplasm)
   Genes: YALI0B23298g
   KEGG R05639
   Note: Reaction included due to orthology and bidirectional BLAST with S. cerevisiae gene, added by getModelFromHomology

289. mannose-1-phosphate guanylyltransferase, EC 2.7.7.13
   D-mannose 1-phosphate + GTP + H+ -> diphosphate + GDP-alpha-D-mannose  (cytoplasm)
   Genes: YALI0C06490g
   KEGG R00885
   Note: Reaction included due to orthology and bidirectional BLAST with S. cerevisiae gene, added by getModelFromHomology

290. methylisocitrate lyase, EC 4.1.3.30
   (2S,3R)-3-hydroxybutane-1,2,3-tricarboxylic acid -> pyruvate + succinate  (mitochondrion)
   Genes: YALI0C16885g or YALI0F31999g
   Evidence: PMID 16332871
   KEGG R00409

291. acetolactate synthase, EC 2.2.1.6
   H+ + 2 pyruvate -> 2-acetyllactic acid + CO2  (mitochondrion)
   Genes: YALI0C00253g or (YALI0C09636g and YALI0C00253g)
   Evidence: PMID 8972574
   KEGG R00006
   Note: Reaction included due to orthology and bidirectional BLAST with S. cerevisiae gene, added by getModelFromHomology, manual curated grRules

292. acetohydroxy acid isomeroreductase, EC 1.1.1.86
   2-acetyllactic acid + H+ + NADPH -> (R)-2,3-dihydroxy-3-methylbutanoate + NADP(+)  (mitochondrion)
   Genes: YALI0D03135g
   Evidence: PMID 8972574
   Note: Reaction included due to orthology and bidirectional BLAST with S. cerevisiae gene, added by getModelFromHomology

293. dihydroxy-acid dehydratase (2,3-dihydroxy-3-methylbutanoate), EC 4.2.1.9
   (R)-2,3-dihydroxy-3-methylbutanoate -> 3-methyl-2-oxobutanoate + H2O  (mitochondrion)
   Genes: YALI0C23408g
   Evidence: PMID 14576278
   KEGG R04441
   Note: Reaction included due to orthology and bidirectional BLAST with S. cerevisiae gene, added by getModelFromHomology

294. pyruvate dehydrogenase, EC 1.2.4.1, 1.8.1.4, 2.3.1.12
   CoA + NAD + pyruvate -> acetyl-CoA + CO2 + NADH  (mitochondrion)
   Genes: YALI0E27005g and YALI0F20702g and YALI0D20768g and YALI0B09845g and YALI0D23683g
   Evidence: PMID 8433986
   KEGG R00209
   Note: Reaction included due to orthology and bidirectional BLAST with S. cerevisiae gene, added by getModelFromHomology, manual curated grRules

295. nucleoside diphosphate kinase, EC 2.7.4.6
   ATP + dADP -> ADP + dATP  (cytoplasm)
   Genes: YALI0F09229g
   KEGG R01137
   Note: Reaction included due to orthology with S. cerevisiae gene, added by getModelFromHomology

296. nucleoside diphosphate kinase, EC 2.7.4.6
   ATP + dCDP -> ADP + dCTP  (cytoplasm)
   Genes: YALI0F09229g
   KEGG R02326
   Note: Reaction included due to orthology with S. cerevisiae gene, added by getModelFromHomology

297. nucleoside diphosphate kinase, EC 2.7.4.6
   ATP + dGDP -> ADP + dGTP  (cytoplasm)
   Genes: YALI0F09229g
   KEGG R01857
   Note: Reaction included due to orthology with S. cerevisiae gene, added by getModelFromHomology

298. nucleoside diphosphate kinase, EC 2.7.4.6
   ATP + dTDP -> ADP + dTTP  (cytoplasm)
   Genes: YALI0F09229g
   KEGG R02093
   Note: Reaction included due to orthology with S. cerevisiae gene, added by getModelFromHomology

299. nucleoside diphosphate kinase, EC 2.7.4.6
   ATP + GDP -> ADP + GTP  (cytoplasm)
   Genes: YALI0F09229g
   KEGG R00330
   Note: Reaction included due to orthology with S. cerevisiae gene, added by getModelFromHomology

300. nucleoside diphosphate kinase, EC 2.7.4.6
   ATP + IDP -> ADP + ITP  (cytoplasm)
   Genes: YALI0F09229g
   KEGG R00722
   Note: Reaction included due to orthology with S. cerevisiae gene, added by getModelFromHomology

301. nucleoside diphosphate kinase, EC 2.7.4.6
   ATP + dIDP <-> ADP + dITP  (cytoplasm)
   Genes: YALI0F09229g
   KEGG R03530
   Note: Reaction included due to orthology with S. cerevisiae gene, added by getModelFromHomology

302. nucleoside diphosphate kinase, EC 2.7.4.6
   ATP + dUDP <-> ADP + dUTP  (cytoplasm)
   Genes: YALI0F09229g
   KEGG R02331
   Note: Reaction included due to orthology with S. cerevisiae gene, added by getModelFromHomology

303. nucleoside-diphosphate kinase (ATP:UDP), EC 2.7.4.6
   ATP + UDP -> ADP + UTP  (cytoplasm)
   Genes: YALI0F09229g
   KEGG R00156
   Note: Reaction included due to orthology with S. cerevisiae gene, added by getModelFromHomology

Subsystem: Biosynthesis of secondary metabolites